One subsystem of Genome-scale metabolic model for hepatocytes, iHepatocytes2322 (RyanYip-Kat/scCompass), a genome-scale metabolic model of an organism or community that the file does not name: 44 reactions.

1. HMR_3747, EC 2.6.1.42
   AKG + valine -> 3-methyl-2-oxobutyrate + glutamate  (cytosol)

2. HMR_3777, EC 2.6.1.42
   AKG + isoleucine -> 2-oxo-3-methylvalerate + glutamate  (cytosol)

3. HMR_4797, EC 1.2.1.3
   2-methyl-3-oxopropanoate + H2O + NAD+ -> H+ + methylmalonate + NADH  (cytosol)

4. HMR_6923, EC 2.6.1.42, 2.6.1.6
   AKG + leucine -> 4-methyl-2-oxopentanoate + glutamate  (cytosol)

5. HMR_6924, EC 1.13.11.-
   4-methyl-2-oxopentanoate + O2 -> beta-hydroxy-beta-methylbutyrate + CO2  (cytosol)

6. HMR_6925, EC 1.1.1.-
   4-methyl-2-oxopentanoate + H+ + NADH <-> alpha-hydroxyisocaproic acid + NAD+  (cytosol)

7. HMR_6927, EC 6.4.1.4
   2-methylglutaconic acid + CoA <-> 2-methylglutaconyl-CoA + H2O  (mitochondrion)

8. HMR_6926, EC 6.4.1.4
   2-methylglutaconyl-CoA + ADP + Pi <-> ATP + H+ + HCO3- + tiglyl-CoA  (mitochondrion)

9. HMR_3208, EC 6.4.1.3
   ATP + H+ + HCO3- + propanoyl-CoA -> ADP + methylmalonyl-CoA + Pi  (mitochondrion)

10. HMR_3213, EC 5.1.99.1
   methylmalonyl-CoA -> (R)-methylmalonyl-CoA  (mitochondrion)

11. HMR_3215, EC 5.4.99.2
   (R)-methylmalonyl-CoA -> succinyl-CoA  (mitochondrion)

12. HMR_8787, EC 4.1.1.9
   methylmalonyl-CoA -> CO2 + propanoyl-CoA  (mitochondrion)

13. HMR_3211, EC 1.3.8.7
   propanoyl-CoA + ubiquinone -> acrylyl-CoA + ubiquinol  (mitochondrion)

14. HMR_3796, EC 6.2.1.1, 6.2.1.17
   AMP + propanoyl-CoA <-> CoA + propinol adenylate  (mitochondrion)

15. HMR_3773, EC 6.4.1.4
   3-methylcrotonyl-CoA + ATP + H+ + HCO3- -> 3-methylglutaconyl-CoA + ADP + Pi  (mitochondrion)

16. HMR_3775, EC 4.2.1.18
   3-methylglutaconyl-CoA + H2O <-> HMG-CoA  (mitochondrion)

17. HMR_3783, EC 1.3.8.1, 1.3.99.12
   2-methylbutyryl-CoA + ubiquinone <-> tiglyl-CoA + ubiquinol  (mitochondrion)

18. HMR_3785, EC 4.2.1.17
   H2O + tiglyl-CoA -> (S)-3-hydroxy-2-methylbutyryl-CoA  (mitochondrion)

19. HMR_3823, EC 1.1.1.178, 1.1.1.35
   (S)-3-hydroxy-2-methylbutyryl-CoA + NAD+ <-> 2-methylacetoacetyl-CoA + H+ + NADH  (mitochondrion)

20. HMR_3206, EC 2.3.1.16
   2-methylacetoacetyl-CoA + CoA -> acetyl-CoA + propanoyl-CoA  (mitochondrion)

21. HMR_3769, EC 1.3.8.4
   3-methylcrotonyl-CoA + ubiquinol <-> isovaleryl-CoA + ubiquinone  (mitochondrion)

22. HMR_3790, EC 1.2.3.1
   2-methyl-3-oxopropanoate + H2O + O2 -> H2O2 + methylmalonate  (cytosol)

23. HMR_3744, EC 2.6.1.42
   AKG + valine -> 3-methyl-2-oxobutyrate + glutamate  (mitochondrion)

24. HMR_3748, EC 1.2.1.25
   3-methyl-2-oxobutyrate + CoA + NAD+ -> CO2 + H+ + isobutyryl-CoA + NADH  (mitochondrion)

25. HMR_6417, EC 2.3.1.168
   CoA + S-(2-methylpropanoyl)-dihydrolipoamide <-> dihydrolipoamide + isobutyryl-CoA  (mitochondrion)

26. HMR_3751, EC 1.3.8.1, 1.3.99.12
   isobutyryl-CoA + ubiquinone -> methacrylyl-CoA + ubiquinol  (mitochondrion)

27. HMR_3753, EC 4.2.1.17
   H2O + methacrylyl-CoA -> 3-hydroxyisobutyryl-CoA  (mitochondrion)

28. HMR_3755, EC 3.1.2.4
   3-hydroxyisobutyryl-CoA + H2O -> 3-hydroxyisobutyrate + CoA  (mitochondrion)

29. HMR_3757, EC 1.1.1.31, 1.1.1.35
   3-hydroxyisobutyrate + NAD+ -> 2-methyl-3-oxopropanoate + H+ + NADH  (mitochondrion)

30. HMR_3761, EC 1.2.1.18
   2-methyl-3-oxopropanoate + CoA + NAD+ -> (R)-methylmalonyl-CoA + H+ + NADH  (mitochondrion)

31. HMR_3795, EC 1.2.1.27
   2-methyl-3-oxopropanoate + CoA + NAD+ -> CO2 + H+ + NADH + propanoyl-CoA  (mitochondrion)

32. HMR_8088, EC 2.6.1.22
   2-methyl-3-oxopropanoate + glutamate <-> AKG + L-3-amino-isobutanoate  (mitochondrion)

33. HMR_3765, EC 2.6.1.42, 2.6.1.6
   AKG + leucine -> 4-methyl-2-oxopentanoate + glutamate  (mitochondrion)

34. HMR_6421, EC 1.2.4.4
   4-methyl-2-oxopentanoate + lipoamide -> CO2 + S-(3-methylbutanoyl)-dihydrolipoamide  (mitochondrion)

35. HMR_6422, EC 2.3.1.168
   CoA + S-(3-methylbutanoyl)-dihydrolipoamide -> dihydrolipoamide + isovaleryl-CoA  (mitochondrion)

36. HMR_3767, EC 1.2.1.25
   4-methyl-2-oxopentanoate + CoA + NAD+ -> CO2 + H+ + isovaleryl-CoA + NADH  (mitochondrion)

37. HMR_3792, EC 2.6.1.22, 2.6.1.40
   2-methyl-3-oxopropanoate + glutamate <-> AKG + D-3-amino-isobutanoate  (mitochondrion)

38. HMR_3778, EC 2.6.1.42
   AKG + isoleucine -> 2-oxo-3-methylvalerate + glutamate  (mitochondrion)

39. HMR_6419, EC 1.2.4.4
   2-oxo-3-methylvalerate + lipoamide -> CO2 + S-(2-methylbutanoyl)-dihydrolipoamide  (mitochondrion)

40. HMR_6420, EC 2.3.1.168
   CoA + S-(2-methylbutanoyl)-dihydrolipoamide -> 2-methylbutyryl-CoA + dihydrolipoamide  (mitochondrion)

41. HMR_3780, EC 1.2.1.25
   2-oxo-3-methylvalerate + CoA + NAD+ -> 2-methylbutyryl-CoA + CO2 + H+ + NADH  (mitochondrion)

42. HMR_3759, EC 1.2.1.3, 1.2.3.1
   2-methyl-3-oxopropanoate + H2O + NAD+ -> H+ + methylmalonate + NADH  (mitochondrion)

43. HMR_3763, EC 3.1.2.17, 1.2.1.18
   CoA + methylmalonate -> (R)-methylmalonyl-CoA + H2O  (mitochondrion)

44. HMR_6416, EC 1.2.4.4
   3-methyl-2-oxobutyrate + lipoamide -> CO2 + S-(2-methylpropanoyl)-dihydrolipoamide  (mitochondrion)

Subsystem: Valine, leucine, and isoleucine metabolism